Path2Models BMID000000140936: Riboflavin metabolism
Organism: Leptospira borgpetersenii serovar Hardjo-bovis (strain L550)
9 reactions and 5 genes.
The model assigns no subsystems; reactions are grouped by the KEGG pathway of their KEGG reaction, so a group may be only a fragment of its pathway. Arrows are two-way because the pipeline did not curate directions.

1. ATP:FMN adenylyltransferase (MNXR55426_i), EC 2.7.7.2
   H(+) + ATP + flavin mononucleotide <=> diphosphate(3-) + FAD  (intracellular)
   Genes: LBL_2434

2. GTP 7,8-8,9-dihydrolase (diphosphate-forming) (MNXR2835_i), EC 3.5.4.25
   3 H2O + GTP <=> 2 H(+) + diphosphate(3-) + formate + 2,5-diamino-4-hydroxy-6-(5-phosphonatoribosylamino)pyrimidine(3-)  (intracellular)
   Genes: LBL_2144

3. 2,5-Diamino-6-hydroxy-4-(5-phosphoribosylamino)-pyrimidine 2-aminohydrolase (MNXR1583_i), EC 3.5.4.26
   H(+) + H2O + 2,5-diamino-4-hydroxy-6-(5-phosphonatoribosylamino)pyrimidine(3-) <=> NH4(+) + 5-amino-6-(5-phospho-D-ribosylamino)uracil  (intracellular)
   Genes: LBL_2146

4. 5-amino-6-(5-phosphoribitylamino)uracil:NADP+ 1'-oxidoreductase (MNXR745_i), EC 1.1.1.193
   H(+) + 5-amino-6-(5-phospho-D-ribosylamino)uracil + NADPH <=> 5-amino-6-(5-phospho-D-ribitylamino)uracil + NADP(+)  (intracellular)
   Genes: LBL_2146

5. D-ribulose 5-phosphate formate-lyase (L-3,4-dihydroxybutan-2-one 4-phosphate-forming) (MNXR55201_i), EC 4.1.99.12
   H(+) + 1-deoxy-L-glycero-tetrulose 4-phosphate + formate <=> D-ribulose 5-phosphate(2-)  (intracellular)
   Genes: LBL_2144

6. ATP:riboflavin 5'-phosphotransferase (MNXR55877_i), EC 2.7.1.26
   H(+) + flavin mononucleotide + ADP <=> riboflavin + ATP  (intracellular)
   Genes: LBL_2434

7. 6,7-Dimethyl-8-(1-D-ribityl)lumazine:6,7-dimethyl-8-(1-D-ribityl)lumazine 2,3-butanediyltransferase (MNXR4584_i), EC 2.5.1.9
   H(+) + riboflavin + 5-amino-6-(D-ribitylamino)uracil <=> H(+) + 2 6,7-dimethyl-8-(1-D-ribityl)lumazine  (intracellular)
   Genes: LBL_2145

8. 5-amino-6-(D-ribitylamino)uracil butanedionetransferase (MNXR55878_i), EC 2.5.1.78, 2.5.1.9
   H(+) + 6,7-dimethyl-8-(1-D-ribityl)lumazine + 2 H2O + phosphate <=> H(+) + 1-deoxy-L-glycero-tetrulose 4-phosphate + 5-amino-6-(D-ribitylamino)uracil  (intracellular)
   Genes: LBL_0633

9. CTP:riboflavin 5'-phosphotransferase (MNXR57281_i), EC 2.7.1.161
   H(+) + CDP + flavin mononucleotide <=> riboflavin + CTP(3-)  (intracellular)
   Genes: LBL_2434

Genes: LBL_2144, LBL_2434, LBL_2146, LBL_0633, LBL_2145